One subsystem of AGORA2 Enterococcus faecalis B2535, a genome-scale metabolic model of Enterococcus faecalis B2535, version 2.01: 3 reactions and 3 genes.

1. Superoxide Dismutase, EC 1.15.1.1
   2 proton + 2 superoxide → Hydrogen peroxide + O2  (cytosol)
   Genes: S9Y_RS07075

2. hydrogen peroxide reductase (thioredoxin), EC 1.11.1.7
   Hydrogen peroxide + Reduced thioredoxin → 2 Water + Oxidized thioredoxin  (cytosol)
   Genes: S9Y_RS11670

3. Hydrogen-Peroxide:Hydrogen-Peroxide Oxidoreductase Ec:1.11.1.6
   2 Hydrogen peroxide → 2 Water + O2  (cytosol)
   Genes: S9Y_RS12585

Genes: S9Y_RS07075, S9Y_RS11670, S9Y_RS12585

Subsystem: ROS detoxification